# Butanoate metabolism - Sphingopyxis sp. 113P3
KEGG pathway sphp00650
Organism: Sphingopyxis sp. 113P3 (Prokaryotes > Bacteria > Alphaproteobacteria > Sphingopyxis)
Derived from the reference map by orthology, which does not show that the pathway is active here.
Class: Metabolism > Carbohydrate metabolism

[GABA (gamma-Aminobutyrate) shunt (module M00027, partly present)]
1. L-Glutamate => 4-Aminobutanoate. Reaction R00261. No gene is listed for this step.
2. 4-Aminobutanoate <=> Succinate semialdehyde. 4-Aminobutanoate + 2-Oxoglutarate <=> Succinate semialdehyde + L-Glutamate (R01648, EC 2.6.1.19). Catalysed by 4-aminobutyrate aminotransferase / (S)-3-amino-2-methylpropionate transaminase / 5-aminovalerate transaminase: LH20_10775, LH20_14680.
3. Succinate semialdehyde => Succinate. Succinate semialdehyde + NAD+ + H2O <=> Succinate + NADH + H+ (R00713, EC 1.2.1.16). Catalysed by succinate-semialdehyde dehydrogenase / glutarate-semialdehyde dehydrogenase: gabD (LH20_10770), LH20_13595, LH20_14215. Alternatively: Succinate semialdehyde + NADP+ + H2O <=> Succinate + NADPH + H+ (R00714, EC 1.2.1.16, 1.2.1.79). Catalysed by succinate-semialdehyde dehydrogenase / glutarate-semialdehyde dehydrogenase: gabD, LH20_13595, LH20_14215.

[Ketone body biosynthesis, acetyl-CoA => acetoacetate/3-hydroxybutyrate/acetone (module M00088, partly present)]
1. Acetyl-CoA <=> Acetoacetyl-CoA. 2 Acetyl-CoA <=> CoA + Acetoacetyl-CoA (R00238, EC 2.3.1.9). Catalysed by acetyl-CoA C-acetyltransferase: LH20_03575, LH20_06645, LH20_08535, LH20_08595, LH20_12725.
2. Acetoacetyl-CoA + Acetyl-CoA => (S)-3-Hydroxy-3-methylglutaryl-CoA. Reaction R01978. No gene is listed for this step.
3. (S)-3-Hydroxy-3-methylglutaryl-CoA => Acetoacetate + Acetyl-CoA. (S)-3-Hydroxy-3-methylglutaryl-CoA <=> Acetyl-CoA + Acetoacetate (R01360, EC 4.1.3.4). Catalysed by hydroxymethylglutaryl-CoA lyase: LH20_04265, LH20_07370.
4. Acetoacetate <=> (R)-3-Hydroxybutanoate. (R)-3-Hydroxybutanoate + NAD+ <=> Acetoacetate + NADH + H+ (R01361, EC 1.1.1.30). Catalysed by 3-hydroxybutyrate dehydrogenase: LH20_09770.
5. From the product of step 3: Acetoacetate => Acetone. Reaction R01366. No gene is listed for this step.

[Further reactions]
* Acetoacetate <=> Acetoacetyl-CoA. Succinyl-CoA + Acetoacetate <=> Succinate + Acetoacetyl-CoA (R00410, EC 2.8.3.5). Catalysed by 3-oxoacid CoA-transferase subunit A: LH20_13650; 3-oxoacid CoA-transferase subunit B: LH20_13660.
* Acetoacetate => Acetoacetyl-CoA. ATP + Acetoacetate + CoA <=> AMP + Diphosphate + Acetoacetyl-CoA (R01357, EC 6.2.1.16). Catalysed by acetoacetyl-CoA synthetase: LH20_05840.
* Succinate <=> Fumarate. Quinone + Succinate <=> Hydroquinone + Fumarate (R02164, EC 1.3.5.1). Catalysed by succinate dehydrogenase flavoprotein subunit: LH20_13705; succinate dehydrogenase iron-sulfur subunit: LH20_16200; succinate dehydrogenase cytochrome b subunit: LH20_13715; succinate dehydrogenase membrane anchor subunit: LH20_13710.
* Pyruvate => (S)-2-Acetolactate. (S)-2-Acetolactate + CO2 <=> 2 Pyruvate (R00226, EC 2.2.1.6). Catalysed by acetolactate synthase I/II/III large subunit: LH20_07905, LH20_16290; acetolactate synthase I/III small subunit: LH20_07900.
* Pyruvate => Acetyl-CoA. 2 Reduced ferredoxin + Acetyl-CoA + CO2 + 2 H+ <=> 2 Oxidized ferredoxin + Pyruvate + CoA (R01196, EC 1.2.7.11). Catalysed by 2-oxoglutarate/2-oxoacid ferredoxin oxidoreductase subunit alpha: LH20_12660; 2-oxoglutarate/2-oxoacid ferredoxin oxidoreductase subunit beta: LH20_12655.
* Crotonoyl-CoA <=> (S)-3-Hydroxybutanoyl-CoA. (S)-3-Hydroxybutanoyl-CoA <=> Crotonoyl-CoA + H2O (R03026, EC 4.2.1.150, 4.2.1.17). Catalysed by enoyl-CoA hydratase: LH20_18700; short-chain-enoyl-CoA hydratase: LH20_19440.
* (S)-3-Hydroxybutanoyl-CoA <=> Acetoacetyl-CoA. (S)-3-Hydroxybutanoyl-CoA + NAD+ <=> Acetoacetyl-CoA + NADH + H+ (R01975, EC 1.1.1.35). Catalysed by 3-hydroxyacyl-CoA dehydrogenase: LH20_00805, LH20_18685.
* (S)-3-Hydroxybutanoyl-CoA <=> Acetoacetyl-CoA. (S)-3-Hydroxybutanoyl-CoA + NADP+ <=> Acetoacetyl-CoA + NADPH + H+ (R01976, EC 1.1.1.157). Catalysed by 3-hydroxybutyryl-CoA dehydrogenase: LH20_18575.
* (R)-3-Hydroxybutanoyl-CoA <=> Acetoacetyl-CoA. (R)-3-Hydroxybutanoyl-CoA + NADP+ <=> Acetoacetyl-CoA + NADPH + H+ (R01977, EC 1.1.1.36). Catalysed by acetoacetyl-CoA reductase: LH20_00495.
* (R)-3-Hydroxybutanoyl-CoA <=> Poly-beta-hydroxybutyrate. n (R)-3-Hydroxybutanoyl-CoA <=> Poly-beta-hydroxybutyrate + n CoA (R04254, EC 2.3.1.304). Catalysed by poly[(R)-3-hydroxyalkanoate] polymerase subunit PhaC: LH20_01510.
* Poly-beta-hydroxybutyrate <=> (R)-3-((R)-3-Hydroxybutanoyloxy)butanoate. Poly-beta-hydroxybutyrate + H2O <=> Poly[(R)-3-hydroxybutanoate]x + (R)-3-((R)-3-Hydroxybutanoyloxy)butanoate (R05118, EC 3.1.1.75). Catalysed by poly(3-hydroxybutyrate) depolymerase: LH20_02040.
